Gut microbiome atlas model msp_0564: Vitamin B6 metabolism
Organism: [Fusobacterium] sp. CAG:439 (metagenomic species pangenome msp_0564)
5 reactions.
The model file names no subsystems; reactions are grouped by the subsystem or pathway that their identifiers have in BiGG, VMH, KEGG or MetaCyc, so a group may be only a fragment of its pathway.

- H2O + 4-(Phosphonooxy)-threonine -> Phosphate + H+ + 4-Hydroxy-L-threonine in the cytosol. O-Phospho-4-hydroxy-L-threonine phospho-lyase (adding water) (EC 4.2.3.1), no gene assigned.
- NAD + 4-(Phosphonooxy)-threonine <-> NADH + H+ + 2-Amino-3-oxo-4-phosphonooxybutyrate in the cytosol. NAD-dependent threonine 4-phosphate dehydrogenase (EC 1.1.1.262), no gene assigned.
- H+ + 2-Amino-3-oxo-4-phosphonooxybutyrate -> CO2 + 3-Amino-2-oxopropyl phosphate in the cytosol. rxn05116, no gene assigned.
- 1-deoxy-D-xylulose5-phosphate + 3-Amino-2-oxopropyl phosphate -> 2 H2O + Phosphate + 2 H+ + Pyridoxine phosphate in the cytosol. pyridoxine 5'-phosphate synthase (EC 2.6.99.2), no gene assigned.
- L-Glutamine + Glyceraldehyde3-phosphate + D-Ribulose5-phosphate -> 3 H2O + Phosphate + Pyridoxal phosphate + L-Glutamate + 2 H+ in the cytosol. rxn05144, no gene assigned.